Carbon fixation pathways in prokaryotes - Rickettsia rickettsii Sheila Smith
KEGG pathway rri00720
Organism: Rickettsia rickettsii Sheila Smith (Prokaryotes > Bacteria > Alphaproteobacteria > Rickettsia)
Projected from a reference pathway through KEGG orthologs, so not all of it need apply to this organism.
Class: Metabolism > Energy metabolism

## Reductive citrate cycle (Arnon-Buchanan cycle) (module M00173, partly present)
1) Acetyl-CoA => Pyruvate. Reaction R01196 or R10866. No gene is listed for this step.
2) Pyruvate => Phosphoenolpyruvate. ATP + Pyruvate + Orthophosphate <=> AMP + Phosphoenolpyruvate + Diphosphate (R00206, EC 2.7.9.1). Catalysed by pyruvate, orthophosphate dikinase: A1G_03840.
3) Phosphoenolpyruvate => Oxaloacetate. Reaction R00345. No gene is listed for this step.
4) Oxaloacetate => (S)-Malate. (S)-Malate + NAD+ <=> Oxaloacetate + NADH + H+ (R00342, EC 1.1.1.37). Catalysed by malate dehydrogenase: A1G_02950.
5) (S)-Malate <=> Fumarate. (S)-Malate <=> Fumarate + H2O (R01082, EC 4.2.1.2). Catalysed by fumarate hydratase, class II: fumC (A1G_05585).
6) Fumarate <=> Succinate. Quinone + Succinate <=> Hydroquinone + Fumarate (R02164, EC 1.3.5.1). Catalysed by succinate dehydrogenase flavoprotein subunit: sdhA (A1G_00980); succinate dehydrogenase iron-sulfur subunit: sdhB (A1G_00440); succinate dehydrogenase cytochrome b subunit: A1G_00965; succinate dehydrogenase membrane anchor subunit: A1G_00975.
7) Succinate => Succinyl-CoA. ATP + Succinate + CoA <=> ADP + Orthophosphate + Succinyl-CoA (R00405, EC 6.2.1.5). Catalysed by succinyl-CoA synthetase alpha subunit: A1G_03360; succinyl-CoA synthetase beta subunit: sucC (A1G_03365).
8) Succinyl-CoA => 2-Oxoglutarate. Reaction R01197. No gene is listed for this step.
9) 2-Oxoglutarate => Isocitrate. Isocitrate + NADP+ <=> 2-Oxoglutarate + CO2 + NADPH + H+ (R00267, EC 1.1.1.42). Catalysed by isocitrate dehydrogenase: A1G_02020.
10) Isocitrate => cis-Aconitate. Isocitrate <=> cis-Aconitate + H2O (R01900, EC 4.2.1.3). Catalysed by aconitate hydratase: A1G_06750.
11) cis-Aconitate => Citrate. Citrate <=> cis-Aconitate + H2O (R01325, EC 4.2.1.3). Catalysed by aconitate hydratase: A1G_06750.
12) Citrate => (3S)-Citryl-CoA. Reaction R01322. No gene is listed for this step.
13) (3S)-Citryl-CoA => Oxaloacetate + Acetyl-CoA. Reaction R00354. No gene is listed for this step.

## Further reactions
10-Formyltetrahydrofolate => 5,10-Methenyltetrahydrofolate. 5,10-Methenyltetrahydrofolate + H2O <=> 10-Formyltetrahydrofolate + H+ (R01655, EC 3.5.4.9). Catalysed by methylenetetrahydrofolate dehydrogenase (NADP+) / methenyltetrahydrofolate cyclohydrolase: A1G_03600.
5,10-Methenyltetrahydrofolate => 5,10-Methylenetetrahydrofolate. 5,10-Methylenetetrahydrofolate + NADP+ <=> 5,10-Methenyltetrahydrofolate + NADPH (R01220, EC 1.5.1.5). Catalysed by methylenetetrahydrofolate dehydrogenase (NADP+) / methenyltetrahydrofolate cyclohydrolase: A1G_03600.
